Valine, leucine and isoleucine degradation in Sphaerobacter thermophilus (strain DSM 20745 / S 6022)
Subsystem of Path2Models BMID000000141874, a genome-scale metabolic model of Sphaerobacter thermophilus (strain DSM 20745 / S 6022). It holds 28 reactions and 36 genes.
The model assigns no subsystems; reactions are grouped by the KEGG pathway of their KEGG reaction, so a group may be only a fragment of its pathway. Arrows are two-way because the pipeline did not curate directions.

reaction | equation | compartment | EC | gene rule | PMID
MNXR341_i: Acetyl-CoA:acetyl-CoA C-acetyltransferase | CoA + acetoacetyl-CoA(4-) <=> 2 acetyl-CoA(4-) | intracellular | 2.3.1.16, 2.3.1.9 | Sthe_0112 | -
MNXR2984_i: (S)-3-hydroxy-3-methylglutaryl-CoA acetoacetate-lyase (acetyl-CoA-forming) | acetoacetate + acetyl-CoA(4-) <=> (3S)-3-hydroxy-3-methylglutaryl-CoA(5-) | intracellular | 4.1.3.4 | Sthe_0007 or MetaCyc_GHJN_7_MONOMER | -
MNXR31881_i: (S)-3-Hydroxy-3-methylglutaryl-CoA hydro-lyase (trans-3-methylglutaconyl-CoA-forming) | H2O + 3-methylglutaconyl-CoA <=> (3S)-3-hydroxy-3-methylglutaryl-CoA(5-) | intracellular | 4.2.1.18 | Sthe_2512 or MetaCyc_GHJN_839_MONOMER | -
MNXR342_i: acetyl-CoA:propanoyl-CoA 2-C-acetyltransferase | CoA + 2-methylacetoacetyl-CoA(4-) <=> acetyl-CoA(4-) + propionyl-CoA(4-) | intracellular | 2.3.1.16, 2.3.1.9 | Sthe_2922 | -
MNXR35990_i: 3-Methylcrotonoyl-CoA:carbon-dioxide ligase (ADP-forming) | H(+) + ADP + phosphate + 3-methylglutaconyl-CoA <=> ATP + 3-methylbut-2-enoyl-CoA + bicarbonate | intracellular | 6.4.1.4 | Sthe_2513 | -
MNXR5605_i: 3-Hydroxyisopentyl-CoA hydro-lyase | H2O + 3-methylbut-2-enoyl-CoA <=> 3-hydroxyisovaleryl-CoA | intracellular | 4.2.1.17 | Sthe_2576 | -
MNXR1873_i: (2S,3S)-3-Hydroxy-2-methylbutanoyl-CoA hydro-liase | H2O + 2-methylbut-2-enoyl-CoA <=> (2S,3S)-3-hydroxy-2-methylbutanoyl-CoA(4-) | intracellular | 4.2.1.17 | Sthe_2576 | -
MNXR60443_i: R07599 | 2 H(+) + 3-methyl-2-oxobutanoate + Thiamine diphosphate <=> CO(2) + 2-Methyl-1-hydroxypropyl-TPP | intracellular | 1.2.4.4 | Sthe_3476 or Sthe_3477 | -
MNXR60444_i: R07600 | H(+) + [Dihydrolipoyllysine-residue (2-methylpropanoyl)transferase] S-(2-methylpropanoyl)dihydrolipoyllysine + Thiamine diphosphate <=> 2-Methyl-1-hydroxypropyl-TPP + Enzyme N6-(lipoyl)lysine | intracellular | 1.2.4.4 | Sthe_3476 or Sthe_3477 | -
MNXR60456_i: enzyme N6-(dihydrolipoyl)lysine:NAD+ oxidoreductase | H(+) + NADH(2-) + Enzyme N6-(lipoyl)lysine <=> dihydrolipoylprotein + NAD(+) | intracellular | 1.8.1.4 | Sthe_3478 or Sthe_2057 or Sthe_2058 or Sthe_3475 or Sthe_3476 or Sthe_3477 or Sthe_0229 or Sthe_0230 or Sthe_1933 or Sthe_1934 or Sthe_1935 or Sthe_2121 or Sthe_3132 or Sthe_3133 or Sthe_3224 or Sthe_3225 or Sthe_3226 | -
MNXR59455_i: (S)-2-methylbutanoyl-CoA:enzyme N6-(dihydrolipoyl)lysine S-(2-methylbutanoyl)transferase | dihydrolipoylprotein + 2-methylbutanoyl-CoA <=> CoA + [Dihydrolipoyllysine-residue (2-methylpropanoyl)transferase] S-(2-methylbutanoyl)dihydrolipoyllysine | intracellular | 2.3.1.168 | Sthe_3475 or Sthe_3476 or Sthe_3477 or Sthe_3478 | -
MNXR60448_i: R07604 | H(+) + [Dihydrolipoyllysine-residue (2-methylpropanoyl)transferase] S-(2-methylbutanoyl)dihydrolipoyllysine + Thiamine diphosphate <=> 2-Methyl-1-hydroxybutyl-TPP + Enzyme N6-(lipoyl)lysine | intracellular | 1.2.4.4 | Sthe_3476 or Sthe_3477 or Sthe_3475 or Sthe_3478 | -
MNXR60447_i: R07603 | 2 H(+) + (S)-3-methyl-2-oxovalerate + Thiamine diphosphate <=> CO(2) + 2-Methyl-1-hydroxybutyl-TPP | intracellular | 1.2.4.4 | Sthe_3476 or Sthe_3477 or Sthe_3475 or Sthe_3478 | -
MNXR60445_i: R07601 | 2 H(+) + 4-methyl-2-oxopentanoate + Thiamine diphosphate <=> CO(2) + 3-Methyl-1-hydroxybutyl-TPP | intracellular | 1.2.4.4 | Sthe_3476 or Sthe_3477 | -
MNXR60446_i: R07602 | H(+) + [Dihydrolipoyllysine-residue (2-methylpropanoyl)transferase] S-(3-methylbutanoyl)dihydrolipoyllysine + Thiamine diphosphate <=> 3-Methyl-1-hydroxybutyl-TPP + Enzyme N6-(lipoyl)lysine | intracellular | 1.2.4.4 | Sthe_3476 or Sthe_3477 | -
MNXR15106_i: 2-methylpropanoyl-CoA:enzyme N6-(dihydrolipoyl)lysine S-(2-methylpropanoyl)transferase | dihydrolipoylprotein + isobutyryl-CoA <=> CoA + [Dihydrolipoyllysine-residue (2-methylpropanoyl)transferase] S-(2-methylpropanoyl)dihydrolipoyllysine | intracellular | 2.3.1.168 | Sthe_3475 | -
MNXR15557_i: 3-methylbutanoyl-CoA:enzyme N6-(dihydrolipoyl)lysine S-(3-methylbutanoyl)transferase | dihydrolipoylprotein + isovaleryl-CoA <=> CoA + [Dihydrolipoyllysine-residue (2-methylpropanoyl)transferase] S-(3-methylbutanoyl)dihydrolipoyllysine | intracellular | 2.3.1.168 | Sthe_3475 | -
MNXR15472_i: (S)-Methylmalonate semialdehyde:NAD+ oxidoreductase | H2O + NAD(+) + (S)-methylmalonate semialdehyde <=> 2 H(+) + NADH(2-) + methylmalonate(2-) | intracellular | 1.2.1.3 | Sthe_0805 or Sthe_2909 | -
MNXR5732_i: L-leucine:NAD+ oxidoreductase (deaminating) | H(+) + NADH(2-) + NH4(+) + 4-methyl-2-oxopentanoate <=> L-leucine zwitterion + H2O + NAD(+) | intracellular | 1.4.1.9 | Sthe_0308 or Sthe_0386 | -
MNXR31792_i: L-Leucine:2-oxoglutarate aminotransferase | 4-methyl-2-oxopentanoate + L-glutamate <=> L-leucine zwitterion + 2-oxoglutarate | intracellular | 2.6.1.42, 2.6.1.6, 2.6.1.67 | Sthe_0308 or Sthe_0386 or MetaCyc_GHJN_308_MONOMER or MetaCyc_GHJN_386_MONOMER | -
MNXR32586_i: L-Valine:2-oxoglutarate aminotransferase | 3-methyl-2-oxobutanoate + L-glutamate <=> L-valine zwitterion + 2-oxoglutarate | intracellular | 2.6.1.42, 2.6.1.6 | Sthe_0308 or Sthe_0386 or MetaCyc_GHJN_308_MONOMER or MetaCyc_GHJN_386_MONOMER | -
MNXR31743_i: L-Isoleucine:2-oxoglutarate aminotransferase | 2-oxoglutarate + L-isoleucine zwitterion <=> (S)-3-methyl-2-oxovalerate + L-glutamate | intracellular | 2.6.1.42, 2.6.1.67 | Sthe_0308 or Sthe_0386 or MetaCyc_GHJN_308_MONOMER or MetaCyc_GHJN_386_MONOMER | -
MNXR5949_i: L-Isoleucine:oxygen oxidoreductase (deaminating) | H2O + L-isoleucine zwitterion + dioxygen <=> NH4(+) + hydrogen peroxide + (S)-3-methyl-2-oxovalerate | intracellular | 1.4.3.2 | Sthe_0308 or Sthe_0386 | -
MNXR14818_i: L-Valine:NAD+ oxidoreductase(deaminating) | H(+) + NADH(2-) + NH4(+) + 3-methyl-2-oxobutanoate <=> L-valine zwitterion + H2O + NAD(+) | intracellular | 1.4.1.23, 1.4.1.9 | Sthe_0308 or Sthe_0386 | -
MNXR2960_i: 3-Hydroxy-2-methylpropanoate:NAD+ oxidoreductase | 3-hydroxy-2-isobutyrate + NAD(+) <=> H(+) + NADH(2-) + (S)-methylmalonate semialdehyde | intracellular | 1.1.1.31, 1.1.1.35 | MetaCyc_GHJN_3395_MONOMER | -
MNXR3604_i: (R)-Methylmalonyl-CoA CoA-carbonylmutase | succinyl-CoA(5-) <=> (R)-methylmalonyl-CoA(5-) | intracellular | 5.4.99.2 | Sthe_1205 or Sthe_1206 or Sthe_2008 | -
MNXR3601_i: Methylmalonyl-CoA epimerase | (R)-methylmalonyl-CoA(5-) <=> (S)-methylmalonyl-CoA(5-) | intracellular | 5.1.99.1 | Sthe_2009 | -
MNXR32870_i: (S)-3-Hydroxyisobutyryl-CoA hydro-lyase | H2O + methacrylyl-CoA <=> (S)-3-hydroxyisobutyryl-CoA | intracellular | 4.2.1.17 | Sthe_2576 | -

Genes: Sthe_3478, Sthe_2057, Sthe_2058, Sthe_3475, Sthe_3476, Sthe_3477, Sthe_0229, Sthe_0230, Sthe_1933, Sthe_1934, Sthe_1935, Sthe_2121, Sthe_3132, Sthe_3133, Sthe_3224, Sthe_3225, Sthe_3226, Sthe_0112, Sthe_0007, MetaCyc_GHJN_7_MONOMER, Sthe_2512, MetaCyc_GHJN_839_MONOMER, Sthe_2513, Sthe_2576, Sthe_0308, Sthe_0386, MetaCyc_GHJN_308_MONOMER, MetaCyc_GHJN_386_MONOMER, Sthe_2922, Sthe_1205, Sthe_1206, Sthe_2008, Sthe_2009, Sthe_0805, Sthe_2909, MetaCyc_GHJN_3395_MONOMER